# Valine, leucine and isoleucine biosynthesis - Synechococcus sp. RCC307
KEGG pathway syr00290
Organism: Synechococcus sp. RCC307 (Prokaryotes > Bacteria > Cyanobacteriota > Synechococcus)
Projected from a reference pathway through KEGG orthologs, so not all of it need apply to this organism.
Class: Metabolism > Amino acid metabolism

## Valine/isoleucine biosynthesis, pyruvate => valine / 2-oxobutanoate => isoleucine (module M00019, complete in this genome)
(1) Pyruvate => (S)-2-Acetolactate. (S)-2-Acetolactate + CO2 <=> 2 Pyruvate (R00226, EC 2.2.1.6). Catalysed by acetolactate synthase I/II/III large subunit: ilvB (SynRCC307_0853); acetolactate synthase I/III small subunit: ilvH (SynRCC307_1692).
(2) (S)-2-Acetolactate <=> 3-Hydroxy-3-methyl-2-oxobutanoic acid (R05071, EC 1.1.1.86). Catalysed by ketol-acid reductoisomerase: ilvC (SynRCC307_0594).
(3) 3-Hydroxy-3-methyl-2-oxobutanoic acid <=> (R)-2,3-Dihydroxy-3-methylbutanoate. (R)-2,3-Dihydroxy-3-methylbutanoate + NADP+ <=> 3-Hydroxy-3-methyl-2-oxobutanoic acid + NADPH + H+ (R04440, EC 1.1.1.86). Catalysed by ketol-acid reductoisomerase: ilvC.
- Alternative to steps 2-3: (S)-2-Acetolactate => (R)-2,3-Dihydroxy-3-methylbutanoate. (R)-2,3-Dihydroxy-3-methylbutanoate + NADP+ <=> (S)-2-Acetolactate + NADPH + H+ (R04439, EC 1.1.1.86). Catalysed by ketol-acid reductoisomerase: ilvC.
(4) (R)-2,3-Dihydroxy-3-methylbutanoate => 3-Methyl-2-oxobutanoic acid. (R)-2,3-Dihydroxy-3-methylbutanoate <=> 3-Methyl-2-oxobutanoic acid + H2O (R04441, EC 4.2.1.9). Catalysed by dihydroxy-acid dehydratase: ilvD (SynRCC307_1248).
(5) 3-Methyl-2-oxobutanoic acid => L-Valine. L-Valine + 2-Oxoglutarate <=> 3-Methyl-2-oxobutanoic acid + L-Glutamate (R01214, EC 2.6.1.42). Catalysed by branched-chain amino acid aminotransferase: ilvE (SynRCC307_1208).
(6) New starting compound: 2-Oxobutanoate => (S)-2-Aceto-2-hydroxybutanoate. Pyruvate + 2-Oxobutanoate <=> (S)-2-Aceto-2-hydroxybutanoate + CO2 (R08648, EC 2.2.1.6). Catalysed by acetolactate synthase I/II/III large subunit: ilvB; acetolactate synthase I/III small subunit: ilvH.
(7) (S)-2-Aceto-2-hydroxybutanoate <=> (R)-3-Hydroxy-3-methyl-2-oxopentanoate (R05069, EC 1.1.1.86). Catalysed by ketol-acid reductoisomerase: ilvC.
(8) (R)-3-Hydroxy-3-methyl-2-oxopentanoate <=> (R)-2,3-Dihydroxy-3-methylpentanoate. (R)-2,3-Dihydroxy-3-methylpentanoate + NADP+ <=> (R)-3-Hydroxy-3-methyl-2-oxopentanoate + NADPH + H+ (R05068, EC 1.1.1.86). Catalysed by ketol-acid reductoisomerase: ilvC.
(9) (R)-2,3-Dihydroxy-3-methylpentanoate => (S)-3-Methyl-2-oxopentanoic acid. (R)-2,3-Dihydroxy-3-methylpentanoate <=> (S)-3-Methyl-2-oxopentanoic acid + H2O (R05070, EC 4.2.1.9). Catalysed by dihydroxy-acid dehydratase: ilvD.
(10) (S)-3-Methyl-2-oxopentanoic acid => L-Isoleucine. L-Isoleucine + 2-Oxoglutarate <=> (S)-3-Methyl-2-oxopentanoic acid + L-Glutamate (R02199, EC 2.6.1.42). Catalysed by branched-chain amino acid aminotransferase: ilvE.

## Leucine biosynthesis, 2-oxoisovalerate => 2-oxoisocaproate (module M00432, complete in this genome)
(1) 3-Methyl-2-oxobutanoic acid + Acetyl-CoA => alpha-Isopropylmalate. alpha-Isopropylmalate + CoA <=> Acetyl-CoA + 3-Methyl-2-oxobutanoic acid + H2O (R01213, EC 2.3.3.13). Catalysed by 2-isopropylmalate synthase: leuA (SynRCC307_0746).
(2) alpha-Isopropylmalate <=> (2R,3S)-3-Isopropylmalate. alpha-Isopropylmalate <=> 2-Isopropylmaleate + H2O (R03968, EC 4.2.1.33). Catalysed by 3-isopropylmalate/(R)-2-methylmalate dehydratase large subunit: leuC (SynRCC307_2331); 3-isopropylmalate/(R)-2-methylmalate dehydratase small subunit: leuD (SynRCC307_2332). Then: (2R,3S)-3-Isopropylmalate <=> 2-Isopropylmaleate + H2O (R04001, EC 4.2.1.33). Catalysed by 3-isopropylmalate/(R)-2-methylmalate dehydratase large subunit: leuC; 3-isopropylmalate/(R)-2-methylmalate dehydratase small subunit: leuD.
(3) (2R,3S)-3-Isopropylmalate => 4-Methyl-2-oxopentanoate. (2R,3S)-3-Isopropylmalate + NAD+ <=> (2S)-2-Isopropyl-3-oxosuccinate + NADH + H+ (R04426, EC 1.1.1.85). Catalysed by 3-isopropylmalate dehydrogenase: leuB (SynRCC307_0997). Then: 4-Methyl-2-oxopentanoate + CO2 <=> (2S)-2-Isopropyl-3-oxosuccinate (R01652). Non-enzymatic.

## Isoleucine biosynthesis, pyruvate => 2-oxobutanoate (module M00535, partly present)
(1) Pyruvate => (R)-2-Methylmalate. Reaction R07399. No gene is listed for this step.
(2) (R)-2-Methylmalate => 2-Methylmaleate. (R)-2-Methylmalate <=> 2-Methylmaleate + H2O (R03896, EC 4.2.1.35). Catalysed by 3-isopropylmalate/(R)-2-methylmalate dehydratase large subunit: leuC; 3-isopropylmalate/(R)-2-methylmalate dehydratase small subunit: leuD.
(3) 2-Methylmaleate => D-erythro-3-Methylmalate. 2-Methylmaleate + H2O <=> D-erythro-3-Methylmalate (R03898, EC 4.2.1.35). Catalysed by 3-isopropylmalate/(R)-2-methylmalate dehydratase large subunit: leuC; 3-isopropylmalate/(R)-2-methylmalate dehydratase small subunit: leuD.
(4) D-erythro-3-Methylmalate => 2-Oxobutanoate. 2-Oxobutanoate + CO2 + NADH + H+ <=> D-erythro-3-Methylmalate + NAD+ (R00994, EC 1.1.1.85). Catalysed by 3-isopropylmalate dehydrogenase: leuB.

## Further reactions
- L-Threonine => 2-Oxobutanoate. L-Threonine <=> 2-Oxobutanoate + Ammonia (R00996, EC 4.3.1.19). Catalysed by threonine dehydratase: ilvA (SynRCC307_1391).
- 3-Methyl-2-oxobutanoic acid => L-Valine. L-Valine + H2O + NAD+ <=> 3-Methyl-2-oxobutanoic acid + Ammonia + NADH + H+ (R01434, EC 1.4.1.9). Catalysed by leucine dehydrogenase: SynRCC307_2295.
- (S)-3-Methyl-2-oxopentanoic acid => L-Isoleucine. L-Isoleucine + NAD+ + H2O <=> (S)-3-Methyl-2-oxopentanoic acid + Ammonia + NADH + H+ (R02196, EC 1.4.1.9). Catalysed by leucine dehydrogenase: SynRCC307_2295.
- L-Leucine <=> 4-Methyl-2-oxopentanoate. L-Leucine + H2O + NAD+ <=> 4-Methyl-2-oxopentanoate + Ammonia + NADH + H+ (R01088, EC 1.4.1.9). Catalysed by leucine dehydrogenase: SynRCC307_2295.
- L-Leucine <=> 4-Methyl-2-oxopentanoate. L-Leucine + 2-Oxoglutarate <=> 4-Methyl-2-oxopentanoate + L-Glutamate (R01090, EC 2.6.1.42). Catalysed by branched-chain amino acid aminotransferase: ilvE.

## Modules complete in this genome
- Valine/isoleucine biosynthesis, pyruvate => valine / 2-oxobutanoate => isoleucine (M00019)
- Isoleucine biosynthesis, threonine => 2-oxobutanoate => isoleucine (M00570)
- Leucine biosynthesis, 2-oxoisovalerate => 2-oxoisocaproate (M00432)
